Streptomycin biosynthesis in Corynebacterium sp. HMSC04H06
Subsystem of 1581050.0 (lanl/friendlyNets), a genome-scale metabolic model of Corynebacterium sp. HMSC04H06. It holds 6 reactions and 5 genes.
The model file names no subsystems; reactions are grouped by the subsystem or pathway that their identifiers have in BiGG, VMH, KEGG or MetaCyc, so a group may be only a fragment of its pathway.

- Glucose-1-phosphate + TTP => PPi + dTDPglucose in the cytosol. dTTP:alpha-D-glucose-1-phosphate thymidylyltransferase (EC 2.7.7.24), encoded by WP_070767976.1.
- dTDPglucose => H2O + dTDP-4-oxo-6-deoxy-D-glucose in the cytosol. dTDPglucose 4,6-hydro-lyase (EC 4.2.1.46), encoded by WP_070767988.1.
- dTDP-4-oxo-6-deoxy-D-glucose <=> dTDP-4-oxo-L-rhamnose in the cytosol. dTDP-4-dehydro-6-deoxy-D-glucose 3,5-epimerase (EC 5.1.3.13), encoded by WP_070767975.1.
- dTDP-rhamnose + NADP <=> NADPH + H+ + dTDP-4-oxo-L-rhamnose in the cytosol. dTDP-6-deoxy-L-mannose:NADP+ 4-oxidoreductase (EC 1.1.1.133), encoded by WP_070767975.1.
- ATP + D-Glucose => ADP + H+ + D-glucose-6-phosphate in the cytosol. ATP:D-glucose 6-phosphotransferase (EC 2.7.1.1, 2.7.1.2), encoded by WP_070769627.1.
- D-glucose-6-phosphate <=> Inositol 3-phosphate in the cytosol. 1D-myo-inositol-3-phosphate lyase (isomerizing) (EC 5.5.1.4), encoded by WP_070768791.1.

Genes: WP_070767975.1, WP_070767988.1, WP_070767976.1, WP_070768791.1, WP_070769627.1